One subsystem of AGORA2 Escherichia coli O104 H4 str 11 3677, a genome-scale metabolic model of Escherichia coli O104 H4 str 11 3677, version 2.01: 4 reactions and 5 genes.

1. 4 hydroxybenzoate carboxy lyase phenol forming
   4-hydroxybenzoate + H+ <=> CO2 + Phenol  (cytosol)
   Genes: EUFG_RS24905

2. 4-Nitrophenyl phosphate phosphohydrolase, EC 3.1.3.1, 3.1.3.2, 3.1.3.41
   4-nitrophenyl phosphate(2-) + H2O => H+ + phosphate + 4-Hydroxynitrobenzene, p-Nitrophenol  (cytosol)
   Genes: WP_001351506.1 or EUFG_RS21820

3. ATP:anthranilate N-adenylyltransferase
   anthranilate + ATP <=> N-Adenylylanthranilate + Diphosphate  (cytosol)
   Genes: EUFG_RS22930

4. Acylamide aminohydrolase, EC 3.5.1.4
   Benzamide + H2O => benzoate + Ammonium  (cytosol)
   Genes: EUFG_RS22560

Genes: EUFG_RS24905, WP_001351506.1, EUFG_RS21820, EUFG_RS22930, EUFG_RS22560

Subsystem: Aminobenzoate degradation